Carbohydrates and related molecules in an organism or community that the file does not name
Subsystem of GCF_001718795.1 (allons42/eBiota), a genome-scale metabolic model of an organism or community that the file does not name. It holds 11 reactions and 10 genes.
The model file names no subsystems; reactions are grouped by the subsystem or pathway that their identifiers have in BiGG, VMH, KEGG or MetaCyc, so a group may be only a fragment of its pathway.

reaction | equation | compartment | EC | gene rule | PMID
Aldehyde dehydrogenase  propanal  NAD | H2O + NAD+ + Propanal -> 2 H+ + NADH + Propionate (n-C3:0) | cytosol | - | WP_069240770.1 or WP_069242788.1 | -
Aldehyde dehydrogenase  aminoacetaldehyde  NAD | H2O + NAD+ + Aminoacetaldehyde -> Glycine + H+ + NADH | cytosol | - | WP_069240770.1 or WP_069242788.1 | -
Aldehyde dehydrogenase  hexanal  NAD | H2O + NAD+ + Hexanal -> 2 H+ + Hexanoate (n-C6:0) + NADH | cytosol | 1.2.1.3, 1.2.1.36, 1.2.1.48 | WP_069240770.1 or WP_069242788.1 | -
FORAMD | H2O + Formamide -> Formate + Ammonium | cytosol | 3.5.1.49 | WP_059543850.1 | -
Galactarate dehydratase | D Galactarate -> H2O + 5 Dehydro 4 deoxy D glucarate | cytosol | 4.2.1.42 | WP_069243360.1 | -
5 dehydro 4 deoxyglucarate aldolase | 5 Dehydro 4 deoxy D glucarate -> Pyruvate + 2 Hydroxy 3 oxopropanoate | cytosol | 4.1.2.20 | - | -
2 hydroxy 3 oxopropionate reductase  NAD | (R)-Glycerate + NAD+ <-> H+ + NADH + 2 Hydroxy 3 oxopropanoate | cytosol | 1.1.1, 1.1.1.60 | WP_069242285.1 | -
Glucarate dehydratase | D-Glucarate -> H2O + 5 Dehydro 4 deoxy D glucarate | cytosol | 4.2.1.40 | WP_040143792.1 | -
Glyoxalate carboligase | 2 Glyoxylate + H+ -> CO2 + 2 Hydroxy 3 oxopropanoate | cytosol | 4.1.1.47 | WP_059545853.1 | -
Inositol catabolic reactions  lumped | ATP + 2-Inosose -> ADP + Dihydroxyacetone phosphate + 2 H+ + Malonate semialdehyde | cytosol | - | WP_069241291.1 and WP_069241296.1 and WP_069241945.1 | -
Salicin 6 phosphate glucohydrolase | H2O + Salicin 6-phosphate -> D-Glucose 6-phosphate + 2 Hydroxymethyl phenol | cytosol | 3.2.1.86 | - | -